FUCDEGRA-NP in an organism or community that the file does not name
Subsystem of GCA_900106755.1 (dienerlab/2026_strain_course), a genome-scale metabolic model of an organism or community that the file does not name. It holds 4 reactions and 1 gene.

1. 1,2-Ethanediol:NAD+ oxidoreductase, EC 1.1.1.77
   NAD + 1,2-Ethanediol <-> H+ + NADH + Glycolaldehyde  (cytosol)
   Genes: FNNN01000042_1_20
   KEGG R01781; MetaNetX MNXR107167

2. Propane-1,2-diol:NAD+ oxidoreductase, EC 1.1.1.77
   NAD + 1,2-Propanediol <-> H+ + NADH + L-Lactaldehyde  (cytosol)
   Genes: FNNN01000042_1_20
   KEGG R02257; MetaNetX MNXR107413

3. (S)-Propane-1,2-diol:NAD+ oxidoreductase, EC 1.1.1.77
   NAD + (2S)-propane-1,2-diol <-> H+ + NADH + L-Lactaldehyde  (cytosol)
   Genes: FNNN01000042_1_20

4. (R)-Propane-1,2-diol:NAD+ oxidoreductase, EC 1.1.1.77
   NAD + (R)-1,2-Propanediol <-> H+ + NADH + D-Lactaldehyde  (cytosol)
   Genes: FNNN01000042_1_20
   KEGG R03080; MetaNetX MNXR95713